formaldehyde assimilation III (dihydroxyacetone cycle) in an organism or community that the file does not name
Subsystem of Leptolyngbya_sp.O-77 (paromita98/RECONSTRUCTION-OF-GENOME-SCALE-METABOLIC-MODEL), a genome-scale metabolic model of an organism or community that the file does not name. It holds 27 reactions and 12 genes.

reaction | equation | compartment | EC | gene rule | PMID
D-Fructose-1,6-bisphosphate 1-phosphohydrolase | H2O + D-fructose-1,6-bisphosphate -> Phosphate + D-fructose-6-phosphate | cytosol | 3.1.3.11 | NZ_AP017367_1_2869988_2868990 or NZ_AP017367_1_4187926_4188963 | -
D-Fructose 6-phosphate:D-glyceraldehyde-3-phosphate glycolaldehyde transferase | D-fructose-6-phosphate + Glyceraldehyde3-phosphate <-> D-Xylulose5-phosphate + D-Erythrose4-phosphate | cytosol | 2.2.1.1 | NZ_AP017367_1_3904138_3906129 | -
D-Xylulose-5-phosphate:formaldehyde glycolaldehydetransferase | Formaldehyde + D-Xylulose5-phosphate -> Glycerone + Glyceraldehyde3-phosphate | cytosol | 2.2.1.3 | NZ_AP017367_1_3904138_3906129 | -
D-glyceraldehyde-3-phosphate aldose-ketose-isomerase | Glyceraldehyde3-phosphate <-> Glycerone-phosphate | cytosol | 5.3.1.1 | NZ_AP017367_1_3207865_3208584 | -
D-fructose-1,6-bisphosphate D-glyceraldehyde-3-phosphate-lyase (glycerone-phosphate-forming) | D-fructose-1,6-bisphosphate <-> Glycerone-phosphate + Glyceraldehyde3-phosphate | cytosol | 4.1.2.13, 4.1.2.7 | NZ_AP017367_1_614055_612979 | -
Sedoheptulose 1,7-bisphosphate D-glyceraldehyde-3-phosphate-lyase | Sedoheptulose 1,7-bisphosphate <-> Glycerone-phosphate + D-Erythrose4-phosphate | cytosol | 4.1.2.13, 4.1.2.7 | NZ_AP017367_1_614055_612979 | -
D-Fructose 1-phosphate D-glyceraldehyde-3-phosphate-lyase | D-fructose-1-phosphate <-> Glycerone-phosphate + D-Glyceraldehyde | cytosol | 4.1.2.13, 4.1.2.7 | NZ_AP017367_1_614055_612979 | -
beta-D-fructose-1,6-bisphosphate D-glyceraldehyde-3-phosphate-lyase (glycerone-phosphate-forming) | 1,6-di-O-phosphonato-beta-D-fructofuranose <-> Glycerone-phosphate + Glyceraldehyde3-phosphate | cytosol | 4.1.2.13, 4.1.2.7 | NZ_AP017367_1_614055_612979 | -
D-Glyceraldehyde-3-phosphate:NAD+ oxidoreductase(phosphorylating) | Phosphate + NAD + Glyceraldehyde3-phosphate <-> H+ + NADH + 1,3-Bisphospho-D-glycerate | cytosol | 1.2.1.12 | NZ_AP017367_1_245737_246747 or NZ_AP017367_1_2917620_2918612 or NZ_AP017367_1_4434917_4433934 | -
ATP:3-phospho-D-glycerate 1-phosphotransferase | 3-Phosphoglycerate + ATP <-> ADP + 1,3-Bisphospho-D-glycerate | cytosol | 2.7.2.3 | NZ_AP017367_1_3010563_3011777 | -
Sedoheptulose-7-phosphate:D-glyceraldehyde-3-phosphate glycolaldehyde transferase | Glyceraldehyde3-phosphate + Sedoheptulose7-phosphate <-> ribose-5-phosphate + D-Xylulose5-phosphate | cytosol | 2.2.1.1 | NZ_AP017367_1_3904138_3906129 | -
D-ribose-5-phosphate aldose-ketose-isomerase | ribose-5-phosphate <-> D-Ribulose5-phosphate | cytosol | 5.3.1.6 | NZ_AP017367_1_3486273_3485596 | -
D-Ribulose-5-phosphate 3-epimerase | D-Ribulose5-phosphate <-> D-Xylulose5-phosphate | cytosol | 5.1.3.1 | NZ_AP017367_1_923663_924346 | -
D-xylulose-5-phosphate:thiamin diphosphate glycolaldehydetransferase | TPP + D-Xylulose5-phosphate <-> Glyceraldehyde3-phosphate + 2-(1,2-Dihydroxyethyl)-TPP | cytosol | 2.2.1.1 | NZ_AP017367_1_3904138_3906129 | -
sedoheptulose-7-phosphate:D-glyceraldehyde-3-phosphate glyceronetransferase | Glyceraldehyde3-phosphate + Sedoheptulose7-phosphate <-> D-fructose-6-phosphate + D-Erythrose4-phosphate | cytosol | 2.2.1.2 | NZ_AP017367_1_3013109_3012114 | -
beta-D-Fructose 6-phosphate:D-glyceraldehyde-3-phosphate glycolaldehyde transferase | Glyceraldehyde3-phosphate + 6-O-phosphonato-beta-D-fructofuranose <-> D-Xylulose5-phosphate + D-Erythrose4-phosphate | cytosol | 2.2.1.1 | NZ_AP017367_1_3904138_3906129 | -
Sedoheptulose-7-phosphate:D-glyceraldehyde-3-phosphate glycolaldehyde transferase | Glyceraldehyde3-phosphate + Sedoheptulose7-phosphate <-> D-Xylulose5-phosphate + alpha-D-Ribose 5-phosphate | cytosol | 2.2.1.1 | NZ_AP017367_1_3904138_3906129 | -
D-ribose-5-phosphate aldose-ketose-isomerase | alpha-D-Ribose 5-phosphate <-> D-Ribulose5-phosphate | cytosol | 5.3.1.6 | NZ_AP017367_1_3486273_3485596 | -
sedoheptulose-7-phosphate:D-glyceraldehyde-3-phosphate glycolaldehydetransferase | Aminofructose 6-phosphate + alpha-D-Ribose 5-phosphate <-> Sedoheptulose7-phosphate + Iminoerythrose 4-phosphate | cytosol | 2.2.1.1 | NZ_AP017367_1_3904138_3906129 | -
sedoheptulose-7-phosphate:D-glyceraldehyde-3-phosphate glycolaldehydetransferase | ribose-5-phosphate + Aminofructose 6-phosphate <-> Sedoheptulose7-phosphate + Iminoerythrose 4-phosphate | cytosol | 2.2.1.1 | NZ_AP017367_1_3904138_3906129 | -
D-Sedoheptulose-7-phosphate:thiamin diphosphate glycolaldehydetransferase | TPP + Sedoheptulose7-phosphate <-> ribose-5-phosphate + 2-(1,2-Dihydroxyethyl)-TPP | cytosol | 2.2.1.1 | NZ_AP017367_1_3904138_3906129 | -
alpha,beta-Dihydroxyethyl-TPP:formaldehyde glycolaldehydetransferase | Formaldehyde + 2-(1,2-Dihydroxyethyl)-TPP -> TPP + Glycerone | cytosol | 2.2.1.3 | NZ_AP017367_1_3904138_3906129 | -
D-Sedoheptulose-7-phosphate:thiamin diphosphate glycolaldehydetransferase | TPP + Sedoheptulose7-phosphate <-> 2-(1,2-Dihydroxyethyl)-TPP + alpha-D-Ribose 5-phosphate | cytosol | 2.2.1.1 | NZ_AP017367_1_3904138_3906129 | -
ATP:glycerone phosphotransferase | ATP + Glycerone -> H+ + ADP + Glycerone-phosphate | cytosol | 2.7.1.29 | - | -
beta-D-Fructose 1,6-bisphosphate 1-phosphohydrolase | H2O + 1,6-di-O-phosphonato-beta-D-fructofuranose -> Phosphate + 6-O-phosphonato-beta-D-fructofuranose | cytosol | 3.1.3.11 | NZ_AP017367_1_2869988_2868990 or NZ_AP017367_1_4187926_4188963 | -
Fructose-bisphosphatase | H2O + 1,6-di-O-phosphonato-beta-D-fructofuranose -> Phosphate + D-fructose-6-phosphate | cytosol | 3.1.3.11 | NZ_AP017367_1_2869988_2868990 or NZ_AP017367_1_4187926_4188963 | -
Ribulose Phosphate 3 Epimerase | L-ribulose-5-phosphate <-> L-Xylulose 5-phosphate | cytosol | 5.1.3.1 | NZ_AP017367_1_923663_924346 | -

Genes: NZ_AP017367_1_2869988_2868990, NZ_AP017367_1_4187926_4188963, NZ_AP017367_1_3207865_3208584, NZ_AP017367_1_3486273_3485596, NZ_AP017367_1_245737_246747, NZ_AP017367_1_2917620_2918612, NZ_AP017367_1_4434917_4433934, NZ_AP017367_1_3904138_3906129, NZ_AP017367_1_614055_612979, NZ_AP017367_1_3010563_3011777, NZ_AP017367_1_923663_924346, NZ_AP017367_1_3013109_3012114